A KEGG organism pathway
Organism: Calothrix sp. PCC 6303 (Prokaryotes > Bacteria > Cyanobacteriota > Calothrix)
Projected from a reference pathway through KEGG orthologs, so not all of it need apply to this organism.

Reactions
- Acrylamide => Acrylic acid. Acrylic acid + Ammonia <=> Acrylamide + H2O (R05551, EC 3.5.1.4). Catalysed by amidase: Cal6303_5248.
- 2-Phenylacetamide => Phenylacetic acid. 2-Phenylacetamide + H2O <=> Phenylacetic acid + Ammonia (R02540, EC 3.5.1.4). Catalysed by amidase: Cal6303_5248.

This pathway is Styrene degradation - Calothrix sp. PCC 6303.
KEGG pathway calt00643
Class: Metabolism > Xenobiotics biodegradation and metabolism
